Lactobacillus taiwanensis strain 107v (Tjmoutinho/Lactobacillus): Ubiquinone and other terpenoid-quinone biosynthesis
Organism: Lactobacillus taiwanensis
7 reactions and 1 gene.
The model file names no subsystems; reactions are grouped by the subsystem or pathway that their identifiers have in BiGG, VMH, KEGG or MetaCyc, so a group may be only a fragment of its pathway.

1. L-Tyrosine:2-oxoglutarate aminotransferase, EC 2.6.1.1, 2.6.1.5, 2.6.1.57
   2-Oxoglutarate + L-Tyrosine ⇌ L-Glutamate + p-hydroxyphenylpyruvate  (cytosol)
   Genes: 508451_._20_._peg_._1172

2. all-trans-octaprenyl-diphosphate:4-hydroxybenzoate 3-octaprenyltransferase, EC 2.5.1.-, 2.5.1.39
   4-Hydroxybenzoate + Farnesylfarnesylgeraniol → PPi + H+ + 3-Octaprenyl-4-hydroxybenzoate  (cytosol)

3. 3-octaprenyl-4-hydroxybenzoate carboxy-lyase, EC 4.1.1.-
   H+ + 3-Octaprenyl-4-hydroxybenzoate → CO2 + 2-Octaprenylphenol  (cytosol)

4. rxn03397_c, EC 2.1.1.201
   S-Adenosyl-L-methionine + 2-Octaprenyl-6-methoxy-1,4-benzoquinone → S-Adenosyl-homocysteine + H+ + 2-Octaprenyl-3-methyl-6-methoxy-1,4-benzoquinone  (cytosol)

5. 2-Octaprenyl-3-methyl-6-methoxy-1,4-benzoquinone ,NADPH2:oxygen oxidoreductase, EC 1.14.13.-
   NADPH + O2 + H+ + 2-Octaprenyl-3-methyl-6-methoxy-1,4-benzoquinone → H2O + NADP + 2-Octaprenyl-3-methyl-5-hydroxy-6-methoxy-1,4-benzoquinone  (cytosol)

6. 3-demethylubiquinone-9 3-o-methyltransferase, EC 2.1.1.64
   S-Adenosyl-L-methionine + 2-Octaprenyl-3-methyl-5-hydroxy-6-methoxy-1,4-benzoquinone → S-Adenosyl-homocysteine + H+ + Ubiquinone-8  (cytosol)

7. S-adenosyl-L-methionine:3-(all-trans-octaprenyl)benzene-1,2-diol 2-O-methyltransferase, EC 2.1.1.222
   S-Adenosyl-L-methionine + 2-Octaprenyl-6-hydroxyphenol → S-Adenosyl-homocysteine + H+ + 2-Octaprenyl-6-methoxyphenol  (cytosol)